Inositol phosphate metabolism in Oscillibacter nov ERR1022407
Subsystem of AGORA2 Oscillibacter nov ERR1022407, a genome-scale metabolic model of Oscillibacter nov ERR1022407, version 2.01. It holds 6 reactions and 9 genes.
Reactions are grouped by the subsystem they have in other AGORA2 strains.

1. inositol 2 dehydrogenase (INS2D), EC 1.1.1.18
   myo-inositol + Nicotinamide adenine dinucleotide -> 2-Inosose + proton + Nicotinamide adenine dinucleotide - reduced  (cytoplasm)
   Genes: ERR1022407.contigs.RAST.CDS.1291 or ERR1022407.contigs.RAST.CDS.1306 or ERR1022407.contigs.RAST.CDS.1250

2. 2-Inosose dehydratase (2INSD), EC 4.2.1.44
   2-Inosose -> D-2,3-Diketo 4-deoxy-epi-inositol + Water  (cytoplasm)
   Genes: ERR1022407.contigs.RAST.CDS.964 or ERR1022407.contigs.RAST.CDS.1302

3. D-2,3-Diketo 4-deoxy-epi-inositol dehydratase (DKDID), EC 3.7.1
   D-2,3-Diketo 4-deoxy-epi-inositol + Water -> 2-deoxy-5-keto-D-gluconic acid + proton  (cytoplasm)
   Genes: ERR1022407.contigs.RAST.CDS.1304

4. 5-deoxy-glucuronate isomerase (EC 5.3.1.-) (5DGCLURI), EC 5.3.1.30
   5-Deoxy glucuronic acid <-> 2-deoxy-5-keto-D-gluconic acid  (cytoplasm)
   Genes: ERR1022407.contigs.RAST.CDS.2471 or ERR1022407.contigs.RAST.CDS.1303 or ERR1022407.contigs.RAST.CDS.356

5. 2-Deoxy-5-Keto-D-gluconate kinase (D5KGK), EC 2.7.1.92
   ATP + 2-deoxy-5-keto-D-gluconic acid -> ADP + 6-phosphonato-5-dehydro-2-deoxy-D-gluconate(3-) + proton  (cytoplasm)
   Genes: unknown gene and (ERR1022407.contigs.RAST.CDS.356 or ERR1022407.contigs.RAST.CDS.1303 or ERR1022407.contigs.RAST.CDS.2471)

6. D-2,3-Dikety 4-deoxy-epi-inisitol dehydratase (DKDID2), EC 3.7.1.22
   D-2,3-Diketo 4-deoxy-epi-inositol + Water -> 5-Deoxy glucuronic acid + proton  (cytoplasm)
   Genes: ERR1022407.contigs.RAST.CDS.1304

Genes: ERR1022407.contigs.RAST.CDS.964, ERR1022407.contigs.RAST.CDS.1302, ERR1022407.contigs.RAST.CDS.2471, ERR1022407.contigs.RAST.CDS.1303, ERR1022407.contigs.RAST.CDS.356, ERR1022407.contigs.RAST.CDS.1304, ERR1022407.contigs.RAST.CDS.1291, ERR1022407.contigs.RAST.CDS.1306, ERR1022407.contigs.RAST.CDS.1250